One subsystem of Path2Models BMID000000141910, a genome-scale metabolic model of Streptococcus mutans serotype c (strain NN2025): 10 reactions and 4 genes.
The model assigns no subsystems; reactions are grouped by the KEGG pathway of their KEGG reaction, so a group may be only a fragment of its pathway. Arrows are two-way because the pipeline did not curate directions.

- H2O + 4-nitrophenyl phosphate <=> H(+) + 4-nitrophenolate + phosphate in the intracellular. 4-Nitrophenyl phosphate phosphohydrolase (EC 3.1.3.1, 3.1.3.2, 3.1.3.41), encoded by SmuNN2025_0686. KEGG R03024.
- H2O + Benzoyl phosphate <=> 2 H(+) + benzoate + phosphate in the intracellular. Benzoyl phosphate phosphohydrolase (EC 3.6.1.7), encoded by SmuNN2025_0397. KEGG R01421.
- H2O + benzamide <=> NH4(+) + benzoate in the intracellular. Acylamide aminohydrolase (EC 3.5.1.13, 3.5.1.4, 3.5.5.1), encoded by SmuNN2025_0835. KEGG R05590.
- CoA + 3-hydroxy-5- oxohexanoyl-CoA <=> acetyl-CoA(4-) + (S)-3-hydroxybutanoyl-CoA(4-) in the intracellular. R07833 (EC 2.3.1.-), no gene assigned. KEGG R07833.
- H2O + crotonoyl-CoA(4-) <=> (S)-3-hydroxybutanoyl-CoA(4-) in the intracellular. (S)-3-Hydroxybutanoyl-CoA hydro-lyase (EC 4.2.1.-, 4.2.1.116, 4.2.1.17, 4.2.1.55), encoded by MetaCyc_GH9C_430_MONOMER. KEGG R03026.
- acetate + 3-hydroxy-5- oxohexanoyl-CoA <=> acetyl-CoA(4-) + 3-hydroxy-5-oxohexanoate in the intracellular. 3-hydroxy-5-oxohexanoyl-CoA:acetate CoA-transferase (EC 2.8.3.-, 2.8.3.8), no gene assigned. KEGG R07832.
- H2O + Dihydrophloroglucinol <=> H(+) + 3-hydroxy-5-oxohexanoate in the intracellular. R07831 (EC 3.7.1.-), no gene assigned. KEGG R07831.
- H(+) + gallate <=> CO(2) + pyrogallol in the intracellular. Gallate carboxy-lyase (EC 4.1.1.59), no gene assigned. KEGG R03247.
- pyrogallol + 1,2,3,5-tetrahydroxybenzene <=> phloroglucinol + 1,2,3,5-tetrahydroxybenzene in the intracellular. 1,2,3,5-Tetrahydroxybenzene:1,2,3-trihydroxybenzene hydroxytransferase (EC 1.97.1.2), no gene assigned. KEGG R04297.
- H(+) + phloroglucinol + NADPH <=> Dihydrophloroglucinol + NADP(+) in the intracellular. dihydrophloroglucinol:NADP+ oxidoreductase (EC 1.3.1.57), no gene assigned. KEGG R05308.

Subsystem: Aminobenzoate degradation